# Biosynthesis of unsaturated fatty acids - Psychrobacter sp. P11G5
KEGG pathway psyg01040
Organism: Psychrobacter sp. P11G5 (Prokaryotes > Bacteria > other Gammaproteobacteria > Psychrobacter)
The steps and any description are KEGG's general ones. This genome's genes are matched to them by orthology.
Class: Metabolism > Lipid metabolism

[Reactions]
  Palmitoyl-CoA => Hexadecanoic acid. Palmitoyl-CoA + H2O <=> CoA + Hexadecanoic acid (R01274, EC 3.1.2.2, 3.1.2.20, 3.1.2.-). Catalysed by acyl-CoA thioesterase I: AK825_13800; acyl-CoA thioesterase II: AK825_12980.
  Stearoyl-CoA => Oleoyl-CoA. Stearoyl-CoA + 2 Ferrocytochrome b5 + Oxygen + 2 H+ <=> Oleoyl-CoA + 2 Ferricytochrome b5 + 2 H2O (R02222, EC 1.14.19.1). Catalysed by stearoyl-CoA desaturase (Delta-9 desaturase): AK825_05680.
  Links Stearoyl-CoA and Oleoyl-CoA. Stearoyl-CoA + NADPH + H+ + Oxygen <=> Oleoyl-CoA + NADP+ + 2 H2O (R12048, EC 1.14.19.-). Catalysed by NADPH-dependent stearoyl-CoA 9-desaturase: AK825_00795; stearoyl-CoA 9-desaturase NADPH oxidoreductase: AK825_00800.
  Palmitoyl-CoA => Palmitoleoyl-CoA. Palmitoyl-CoA + 2 Ferrocytochrome b5 + Oxygen + 2 H+ <=> Palmitoleoyl-CoA + 2 Ferricytochrome b5 + 2 H2O (R12173, EC 1.14.19.1). Catalysed by stearoyl-CoA desaturase (Delta-9 desaturase): AK825_05680.
